A KEGG organism pathway
Organism: Amycolatopsis mediterranei S699 (Prokaryotes > Bacteria > Actinomycetota > Amycolatopsis) (part 2 of 3)
Genes are placed on KEGG's reference pathway by orthology. The organism may not use every step.

[Reaction sequence 22 (genes listed for only part of it)]
(2) dTDP-3,4-dioxo-2,6-dideoxy-D-glucose <=> dTDP-4-oxo-2,6-dideoxy-D-glucose. dTDP-3,4-dioxo-2,6-dideoxy-D-glucose + NADPH + H+ <=> dTDP-4-oxo-2,6-dideoxy-D-glucose + NADP+ (R05526, EC 1.1.1.384). Catalysed by dTDP-3,4-didehydro-2,6-dideoxy-alpha-D-glucose 3-reductase: RAM_03280, RAM_27765.
(3) dTDP-4-oxo-2,6-dideoxy-D-glucose <=> dTDP-4-oxo-2,3,6-trideoxy-D-glucose. dTDP-4-oxo-2,6-dideoxy-D-glucose + Reduced ferredoxin + H+ <=> dTDP-4-oxo-2,3,6-trideoxy-D-glucose + H2O + Oxidized ferredoxin (R08930, EC 4.2.1.164). Catalysed by dTDP-4-dehydro-2,6-dideoxy-D-glucose 3-dehydratase: RAM_03260, RAM_27630.
(4) dTDP-4-oxo-2,3,6-trideoxy-D-glucose <=> dTDP-4-amino-2,3,4,6-tetradeoxy-D-glucose. Reaction R08931. No gene is listed for this step.
(5) dTDP-4-amino-2,3,4,6-tetradeoxy-D-glucose <=> dTDP-D-forosamine. Reaction R08932. No gene is listed for this step.

[Reaction sequence 23 (genes listed for only part of it)]
(1) L-Glutamate + L-Cysteine => gamma-L-Glutamyl-L-cysteine. ATP + L-Glutamate + L-Cysteine <=> ADP + Orthophosphate + gamma-L-Glutamyl-L-cysteine (R00894, EC 6.3.2.2). Catalysed by glutamate---cysteine ligase: RAM_25270.
(2) New starting compound: L-Histidine => Hercynine. L-Histidine + 3 S-Adenosyl-L-methionine + H+ <=> Hercynine + 3 S-Adenosyl-L-homocysteine (R01169, EC 2.1.1.44). Catalysed by L-histidine Nalpha-methyltransferase: RAM_25255.
(3) gamma-L-Glutamyl-L-cysteine + Hercynine => gamma-L-Glutamyl-S-(hercyn-2-yl)-L-cysteine S-oxide. Hercynine + gamma-L-Glutamyl-L-cysteine + Oxygen <=> gamma-L-Glutamyl-S-(hercyn-2-yl)-L-cysteine S-oxide + H2O (R11013, EC 1.14.99.50). Catalysed by gamma-glutamyl hercynylcysteine S-oxide synthase: RAM_25265.
(4) gamma-L-Glutamyl-S-(hercyn-2-yl)-L-cysteine S-oxide => S-(Hercyn-2-yl)-L-cysteine S-oxide. gamma-L-Glutamyl-S-(hercyn-2-yl)-L-cysteine S-oxide + H2O <=> S-(Hercyn-2-yl)-L-cysteine S-oxide + L-Glutamate (R11021, EC 3.5.1.118). Catalysed by gamma-glutamyl hercynylcysteine S-oxide hydrolase: RAM_25260.
(5) S-(Hercyn-2-yl)-L-cysteine S-oxide => Ergothioneine. Reaction R11023. No gene is listed for this step.

[Reaction sequence 24 (genes listed for only part of it)]
(1) Malonyl-CoA <=> 2-Hydroxy-5-methyl-1-naphthoate. Reaction R11125. No gene is listed for this step.
(2) 2-Hydroxy-5-methyl-1-naphthoate <=> 2,7-Dihydroxy-5-methyl-1-naphthoate. 2-Hydroxy-5-methyl-1-naphthoate + 2 Reduced ferredoxin + 2 H+ + Oxygen <=> 2,7-Dihydroxy-5-methyl-1-naphthoate + 2 Oxidized ferredoxin + H2O (R10796, EC 1.14.15.31). Catalysed by 2-hydroxy-5-methyl-1-naphthoate 7-hydroxylase: RAM_37725.
(3) 2,7-Dihydroxy-5-methyl-1-naphthoate <=> 2-Hydroxy-7-methoxy-5-methyl-1-naphthoate. S-Adenosyl-L-methionine + 2,7-Dihydroxy-5-methyl-1-naphthoate <=> S-Adenosyl-L-homocysteine + 2-Hydroxy-7-methoxy-5-methyl-1-naphthoate (R10963, EC 2.1.1.303). Catalysed by 2,7-dihydroxy-5-methyl-1-naphthoate 7-O-methyltransferase: RAM_16420.
(4) 2-Hydroxy-7-methoxy-5-methyl-1-naphthoate <=> 2-Hydroxy-7-methoxy-5-methyl-1-naphthoyl-CoA. Reaction R10771. No gene is listed for this step.

[Further reactions]
Malonyl-CoA <=> 3,5,7,9,11,13,15-Heptaoxo-hexadecanoyl-[acp]. 8 Malonyl-CoA + Acyl-carrier protein <=> 3,5,7,9,11,13,15-Heptaoxo-hexadecanoyl-[acp] + 8 CO2 + 8 CoA (R09258, EC 2.3.1.-). Catalysed by minimal PKS ketosynthase (KS/KS alpha): RAM_27705; minimal PKS chain-length factor (CLF/KS beta): RAM_27700; minimal PKS acyl carrier protein: RAM_27695.
3,5,7,9,11,13,15-Heptaoxo-hexadecanoyl-[acp] <=> 7,9,12-Octaketide intermediate 1 (R09259). Catalysed by minimal PKS ketosynthase (KS/KS alpha): RAM_27705; minimal PKS chain-length factor (CLF/KS beta): RAM_27700; minimal PKS acyl carrier protein: RAM_27695.
Malonamoyl-[acyl-carrier protein] + Malonyl-CoA <=> 18-Carbamoyl-3,5,7,9,11,13,15,17-octaoxooctadecanoyl-[acp]. Malonamoyl-[acyl-carrier protein] + 8 Malonyl-CoA <=> 18-Carbamoyl-3,5,7,9,11,13,15,17-octaoxooctadecanoyl-[acp] + 8 CO2 + 8 CoA (R11516, EC 2.3.1.260). Catalysed by minimal PKS ketosynthase (KS/KS alpha): RAM_27705; minimal PKS chain-length factor (CLF/KS beta): RAM_27700; minimal PKS acyl carrier protein: RAM_27695.
Malonyl-CoA <=> 3,5,7,9,11,13,15,17,19-Nonaoxo-eicosanoyl-[acp]. 10 Malonyl-CoA + Acyl-carrier protein <=> 3,5,7,9,11,13,15,17,19-Nonaoxo-eicosanoyl-[acp] + 10 CO2 + 10 CoA (R06643, EC 2.3.1.235, 2.3.1.-). Catalysed by minimal PKS ketosynthase (KS/KS alpha): RAM_27705; minimal PKS chain-length factor (CLF/KS beta): RAM_27700; minimal PKS acyl carrier protein: RAM_27695.
OPC8-CoA <=> trans-2-Enoyl-OPC8-CoA. OPC8-CoA + FAD <=> trans-2-Enoyl-OPC8-CoA + FADH2 (R07888, EC 1.3.3.6). Catalysed by acyl-CoA oxidase: RAM_41510.
3-Oxo-OPC8-CoA <=> OPC6-CoA. OPC6-CoA + Acetyl-CoA <=> CoA + 3-Oxo-OPC8-CoA (R07891, EC 2.3.1.16). Catalysed by acetyl-CoA acyltransferase: RAM_12960, RAM_17205, RAM_19540, RAM_13370, RAM_19635, RAM_23485, RAM_36930.
OPC6-CoA <=> trans-2-Enoyl-OPC6-CoA. OPC6-CoA + FAD <=> trans-2-Enoyl-OPC6-CoA + FADH2 (R07892, EC 1.3.3.6). Catalysed by acyl-CoA oxidase: RAM_41510.
3-Oxo-OPC6-CoA <=> OPC4-CoA. OPC4-CoA + Acetyl-CoA <=> CoA + 3-Oxo-OPC6-CoA (R07895, EC 2.3.1.16). Catalysed by acetyl-CoA acyltransferase: RAM_12960, RAM_17205, RAM_19540, RAM_13370, RAM_19635, RAM_23485, RAM_36930.
OPC4-CoA <=> trans-2-Enoyl-OPC4-CoA. OPC4-CoA + FAD <=> trans-2-Enoyl-OPC4-CoA + FADH2 (R07896, EC 1.3.3.6). Catalysed by acyl-CoA oxidase: RAM_41510.
3-Oxo-OPC4-CoA <=> (+)-7-Isojasmonic acid CoA. (+)-7-Isojasmonic acid CoA + Acetyl-CoA <=> CoA + 3-Oxo-OPC4-CoA (R07899, EC 2.3.1.16). Catalysed by acetyl-CoA acyltransferase: RAM_12960, RAM_17205, RAM_19540, RAM_13370, RAM_19635, RAM_23485, RAM_36930.
Acetyl-CoA <=> Acetoacetyl-CoA. 2 Acetyl-CoA <=> CoA + Acetoacetyl-CoA (R00238, EC 2.3.1.16, 2.3.1.9). Catalysed by acetyl-CoA C-acetyltransferase: RAM_08015, RAM_12960, RAM_12985, RAM_17205, RAM_19540, RAM_35680, RAM_36985, RAM_40565, RAM_41655, RAM_47360; acetyl-CoA acyltransferase: RAM_12960, RAM_17205, RAM_19540, RAM_13370, RAM_19635, RAM_23485, RAM_36930.
2-Phosphoglycolate <=> Glycolate. 2-Phosphoglycolate + H2O <=> Glycolate + Orthophosphate (R01334, EC 3.1.3.18). Catalysed by phosphoglycolate phosphatase: RAM_34855, RAM_43585.
Glycolate + Oxygen <=> Glyoxylate + Hydrogen peroxide (R00475, EC 1.1.3.15). Catalysed by glycolate dehydrogenase FAD-linked subunit: RAM_40510, RAM_46805.
Glyoxylate + L-Glutamate <=> 2-Oxoglutarate + Glycine. Glycine + 2-Oxoglutarate <=> Glyoxylate + L-Glutamate (R00372, EC 2.6.1.-). Catalysed by 2-aminoadipate transaminase: RAM_47980.
Glycine <=> L-Serine. 5,10-Methylenetetrahydrofolate + Glycine + H2O <=> Tetrahydrofolate + L-Serine (R00945, EC 2.1.2.1). Catalysed by glycine hydroxymethyltransferase: RAM_09215, RAM_38815, glyA (RAM_44940).
Hydroxypyruvate <=> D-Glycerate. D-Glycerate + NAD+ <=> Hydroxypyruvate + NADH + H+ (R01388, EC 1.1.1.26). Catalysed by glyoxylate reductase: RAM_09390.
Glycine <=> Ammonia. Glycine + Tetrahydrofolate + NAD+ <=> 5,10-Methylenetetrahydrofolate + Ammonia + CO2 + NADH + H+ (R01221, EC 1.4.1.27). Catalysed by glycine cleavage system P protein (glycine dehydrogenase): RAM_09200, RAM_25370; dihydrolipoyl dehydrogenase: RAM_11050, RAM_35575; glycine cleavage system T protein (aminomethyltransferase): gcvT (RAM_09205); glycine cleavage system H protein: RAM_09210, RAM_25410.
2-Methoxy-6-all-trans-polyprenyl-1,4-benzoquinol <=> 5-Methoxy-2-methyl-3-(all-trans-polyprenyl)benzene-1,4-diol. S-Adenosyl-L-methionine + 2-Methoxy-6-all-trans-polyprenyl-1,4-benzoquinol <=> S-Adenosyl-L-homocysteine + 5-Methoxy-2-methyl-3-(all-trans-polyprenyl)benzene-1,4-diol (R09737, EC 2.1.1.201). Catalysed by demethylmenaquinone methyltransferase / 2-methoxy-6-polyprenyl-1,4-benzoquinol methylase: RAM_02655.
D-Fructose 6-phosphate <=> D-Mannose 6-phosphate. D-Mannose 6-phosphate <=> D-Fructose 6-phosphate (R00772, EC 5.3.1.8). Catalysed by mannose-6-phosphate isomerase: RAM_08095, RAM_41165.
D-Mannose 6-phosphate <=> D-Mannose 1-phosphate (R01818, EC 5.4.2.8). Catalysed by phosphomannomutase: RAM_04620, manB (RAM_41180).
D-Mannose 1-phosphate <=> GDP-mannose. GTP + D-Mannose 1-phosphate <=> Diphosphate + GDP-mannose (R00885, EC 2.7.7.13). Catalysed by mannose-1-phosphate guanylyltransferase: RAM_05170.
L-Galactose <=> L-Galactono-1,4-lactone. L-Galactose + NAD+ <=> L-Galactono-1,4-lactone + NADH + H+ (R07675, EC 1.1.1.122). Catalysed by D-threo-aldose 1-dehydrogenase: RAM_09345, RAM_15725.
Anthranilate <=> Anthraniloyl-CoA. ATP + Anthranilate + CoA <=> AMP + Diphosphate + Anthraniloyl-CoA (R00982, EC 6.2.1.32). Catalysed by 2-aminobenzoate-CoA ligase: RAM_17085.
Anthraniloyl-CoA <=> 2-Methylquinolin-4-ol. Anthraniloyl-CoA + 2 Malonyl-CoA <=> 2-Methylquinolin-4-ol + 3 CO2 + 3 CoA (R12049, EC 2.3.1.-). Catalysed by acyl carrier protein: acpP (RAM_10675), RAM_17785, RAM_18450, RAM_20425, RAM_20540, RAM_20615, RAM_21290, RAM_23450.
Indoleglycerol phosphate <=> Indole. Indoleglycerol phosphate <=> Indole + D-Glyceraldehyde 3-phosphate (R02340, EC 4.2.1.20). Catalysed by tryptophan synthase alpha chain: RAM_11685; tryptophan synthase beta chain: RAM_11680; tryptophan synthase beta chain: RAM_35910.
L-Methionine <=> S-Adenosyl-L-methionine. Orthophosphate + Diphosphate + S-Adenosyl-L-methionine <=> ATP + L-Methionine + H2O (R00177, EC 2.5.1.6). Catalysed by S-adenosylmethionine synthetase: RAM_14020.
L-4-Hydroxyphenylglycine + L-Arginine + L-Serine <=> Nocardicin G. 5 ATP + 3 L-4-Hydroxyphenylglycine + L-Arginine + L-Serine + H2O <=> 5 AMP + 5 Diphosphate + Nocardicin G + L-4-Hydroxyphenylglycyl-L-arginine (R10880). Catalysed by MbtH protein: RAM_15780, RAM_20570, RAM_24270, RAM_24400, RAM_25615, RAM_31990.
O-Phospho-L-serine <=> N-[(2S)-2-Amino-2-carboxyethyl]-L-glutamate. O-Phospho-L-serine + L-Glutamate <=> N-[(2S)-2-Amino-2-carboxyethyl]-L-glutamate + Orthophosphate (R11705, EC 2.5.1.140). Catalysed by N-(2-amino-2-carboxyethyl)-L-glutamate synthase: RAM_20555, RAM_20585, RAM_24410, RAM_31945.
dTDP-3-methyl-4-oxo-2,6-dideoxy-D-glucose <=> dTDP-3-methyl-4-oxo-2,6-dideoxy-L-allose (R08934, EC 5.1.3.-). Catalysed by 5-epimerase: RAM_40920.
dTDP-4-oxo-2,6-dideoxy-D-allose <=> dTDP-4-oxo-2,6-dideoxy-L-mannose (R06433, EC 5.1.3.-). Catalysed by 5-epimerase: RAM_40920.
dTDP-3-N,N-dimethylamino-2,3,6-trideoxy-4-keto-D-glucose <=> dTDP-3-N,N-dimethylamino-4-oxo-2,3,6-trideoxy-L-allose (R11046, EC 5.1.3.-). Catalysed by 5-epimerase: RAM_40920.
(S)-beta-Tyrosyl-[pcp] <=> (S)-3-Chloro-beta-tyrosyl-[pcp]. (S)-beta-Tyrosyl-[pcp] + FADH2 + Cl- + Oxygen + H+ <=> (S)-3-Chloro-beta-tyrosyl-[pcp] + FAD + 2 H2O (R11368, EC 1.14.19.-). Catalysed by flavin reductase: RAM_35210.
(S)-beta-Tyrosyl-[pcp] <=> 3-(4-Hydroxyphenyl)-3-oxopropanoyl-[pcp] (R11369). Catalysed by PLP-dependent transaminase: RAM_35080.
(R)-2-Aza-beta-tyrosyl-[pcp] <=> (R)-2-Aza-3-chloro-beta-tyrosyl-[pcp]. (R)-2-Aza-beta-tyrosyl-[pcp] + FADH2 + Cl- + Oxygen + H+ <=> (R)-2-Aza-3-chloro-beta-tyrosyl-[pcp] + FAD + 2 H2O (R11393, EC 1.14.19.-). Catalysed by flavin reductase: RAM_35210.
Fe-coproporphyrin III <=> Heme. Fe-coproporphyrin III + 2 Hydrogen peroxide <=> Heme + 2 CO2 + 4 H2O (R11522, EC 1.3.98.5). Catalysed by hydrogen peroxide-dependent heme synthase: RAM_13445.
L-Arogenate <=> L-Phenylalanine. L-Arogenate <=> L-Phenylalanine + H2O + CO2 (R00691, EC 4.2.1.51). Catalysed by prephenate dehydratase: RAM_00920.
O-Acetyl-L-serine + Hydrogen sulfide <=> L-Cysteine. O-Acetyl-L-serine + Hydrogen sulfide <=> L-Cysteine + Acetate (R00897, EC 2.5.1.47). Catalysed by cysteine synthase: RAM_02590.
3-Dehydroshikimate <=> 3,4-Dihydroxybenzoate. 3-Dehydroshikimate <=> 3,4-Dihydroxybenzoate + H2O (R01627, EC 4.2.1.118). Catalysed by 3-dehydroshikimate dehydratase: RAM_22210.
Cadaverine => N-Hydroxycadaverine. Cadaverine + FADH2 + Oxygen <=> N-Hydroxycadaverine + FAD + H2O (R13598, EC 1.14.13.-). Catalysed by putrescine/cadaverine/1,3-diaminopropane N-hydroxylase: RAM_13690.
trans,trans-Farnesyl diphosphate <=> di-trans,poly-cis-Undecaprenyl diphosphate. trans,trans-Farnesyl diphosphate + 8 Isopentenyl diphosphate <=> di-trans,poly-cis-Undecaprenyl diphosphate + 8 Diphosphate (R06447, EC 2.5.1.31). Catalysed by undecaprenyl diphosphate synthase: RAM_33935.
trans,trans-Farnesyl diphosphate <=> (1E,4S,5E,7R)-Germacra-1(10),5-dien-11-ol. trans,trans-Farnesyl diphosphate + H2O <=> (1E,4S,5E,7R)-Germacra-1(10),5-dien-11-ol + Diphosphate (R07647, EC 4.2.3.22). Catalysed by germacradienol/geosmin synthase: RAM_06720.
(1E,4S,5E,7R)-Germacra-1(10),5-dien-11-ol <=> Geosmin. (1E,4S,5E,7R)-Germacra-1(10),5-dien-11-ol + H2O <=> Geosmin + Acetone (R09487, EC 4.1.99.16). Catalysed by germacradienol/geosmin synthase: RAM_06720.
S-Farnesyl protein <=> Protein C-terminal S-farnesyl-L-cysteine. S-Farnesyl protein + H2O <=> Protein C-terminal S-farnesyl-L-cysteine + Peptide (R09845, EC 3.4.24.84). Catalysed by STE24 endopeptidase: RAM_10220.
Acyl-carrier protein + Malonyl-CoA <=> Malonyl-[acyl-carrier protein]. Malonyl-CoA + Acyl-carrier protein <=> CoA + Malonyl-[acyl-carrier protein] (R01626, EC 2.3.1.39). Catalysed by [acyl-carrier-protein] S-malonyltransferase: RAM_10685.
Ultra-long-chain mono-unsaturated trans-2-enoyl-[acyl-carrier protein] <=> Ultra-long-chain mono-unsaturated acyl-[acyl-carrier protein]. Ultra-long-chain mono-unsaturated acyl-[acyl-carrier protein] + NAD+ <=> Ultra-long-chain mono-unsaturated trans-2-enoyl-[acyl-carrier protein] + NADH + H+ (R13269, EC 1.3.1.118). Catalysed by meromycolic acid enoyl-[acyl-carrier protein] reductase: RAM_25150.
Ultra-long-chain di-unsaturated trans-2-enoyl-[acyl-carrier protein] <=> Ultra-long-chain di-unsaturated acyl-[acyl-carrier protein]. Ultra-long-chain di-unsaturated acyl-[acyl-carrier protein] + NAD+ <=> Ultra-long-chain di-unsaturated trans-2-enoyl-[acyl-carrier protein] + NADH + H+ (R13273, EC 1.3.1.118). Catalysed by meromycolic acid enoyl-[acyl-carrier protein] reductase: RAM_25150.
Propanoyl-CoA + Malonyl-CoA <=> 3,5,7,9,11,13,15,17,19-Nonaoxo-henicosanoyl-[acp]. Propanoyl-CoA + 9 Malonyl-CoA + Acyl-carrier protein <=> 3,5,7,9,11,13,15,17,19-Nonaoxo-henicosanoyl-[acp] + 9 CO2 + 9 CoA (R06644, EC 2.3.1.-). Catalysed by minimal PKS ketosynthase (KS/KS alpha): RAM_27705; minimal PKS chain-length factor (CLF/KS beta): RAM_27700; minimal PKS acyl carrier protein: RAM_27695.
Acetyl-CoA <=> Malonyl-CoA. ATP + Acetyl-CoA + HCO3- <=> ADP + Orthophosphate + Malonyl-CoA (R00742, EC 6.4.1.2). Catalysed by acetyl-CoA/propionyl-CoA/long-chain acyl-CoA carboxylase, biotin carboxylase, biotin carboxyl carrier protein: RAM_04760.
Acetaldehyde <=> Acetate. Acetaldehyde + NAD+ + H2O <=> Acetate + NADH + H+ (R00710, EC 1.2.1.3). Catalysed by aldehyde dehydrogenase (NAD+): RAM_04495, RAM_07100, RAM_19525, RAM_36640, RAM_37030.
Acetate <=> Acetyl-CoA. ATP + Acetate + CoA <=> AMP + Diphosphate + Acetyl-CoA (R00235, EC 6.2.1.1). Catalysed by acetyl-CoA synthetase: RAM_25435, RAM_27210, RAM_45240.
Propanoyl-CoA + Acetyl-CoA <=> 2-Methylacetoacetyl-CoA. Propanoyl-CoA + Acetyl-CoA <=> CoA + 2-Methylacetoacetyl-CoA (R00927, EC 2.3.1.16). Catalysed by acetyl-CoA acyltransferase: RAM_12960, RAM_17205, RAM_19540, RAM_13370, RAM_19635, RAM_23485, RAM_36930.
cis-beta-D-Glucosyl-2-hydroxycinnamate <=> cis-2-Hydroxycinnamate. cis-beta-D-Glucosyl-2-hydroxycinnamate + H2O <=> cis-2-Hydroxycinnamate + D-Glucose (R04998, EC 3.2.1.21). Catalysed by beta-glucosidase: RAM_04785, RAM_06570, RAM_08725, RAM_20400, RAM_22145, RAM_26745, RAM_37330, RAM_37935, RAM_38915, RAM_44210; beta-glucosidase: RAM_00430, RAM_12430, RAM_19650, RAM_26480, RAM_41720, RAM_42975.
Malonyl-CoA <=> 3-Hydroxyhexadeca-4,6,8,10,12,14-hexaenoyl-[acp]. 8 Malonyl-CoA + 7 NADPH + 7 H+ + Acyl-carrier protein <=> 3-Hydroxyhexadeca-4,6,8,10,12,14-hexaenoyl-[acp] + 8 CoA + 8 CO2 + 6 H2O + 7 NADP+ (R11435). Catalysed by enediyne polyketide synthase: RAM_35220.
3-Hydroxyhexadeca-4,6,8,10,12,14-hexaenoyl-[acp] <=> 1,3,5,7,9,11,13-Pentadecaheptaene. 3-Hydroxyhexadeca-4,6,8,10,12,14-hexaenoyl-[acp] <=> 1,3,5,7,9,11,13-Pentadecaheptaene + CO2 + Acyl-carrier protein (R11436). Catalysed by enediyne core biosynthesis thioesterase: RAM_35215.
Malonyl-CoA <=> Dodecanoyl-[acyl-carrier protein]. Malonyl-CoA + Acetyl-CoA <=> Dodecanoyl-[acyl-carrier protein] (R11671). Catalysed by 3-oxoacyl-[acyl-carrier protein] reductase: RAM_01070, RAM_06765, RAM_07280, RAM_12000, RAM_15285, RAM_15980, RAM_17210, RAM_17655, RAM_19430, RAM_20600, RAM_27660, RAM_27680, RAM_28820, RAM_29125, RAM_38350, fabG (RAM_47355), RAM_47835; [acyl-carrier-protein] S-malonyltransferase: RAM_10685.
Phosphoenolpyruvate + Glycerone <=> Pyruvate + Glycerone phosphate (R01012, EC 2.7.1.121). Catalysed by phosphoenolpyruvate---glycerone phosphotransferase subunit DhaK: RAM_39805.
Pyruvate <=> Phosphoenolpyruvate. ATP + Pyruvate <=> ADP + Phosphoenolpyruvate (R00200, EC 2.7.1.40). Catalysed by pyruvate kinase: RAM_12555.
Pyruvate <=> Acetyl-CoA. Pyruvate + CoA + NAD+ <=> Acetyl-CoA + CO2 + NADH + H+ (R00209, EC 1.2.1.104). Catalysed by pyruvate dehydrogenase E1 component: RAM_10070, aceE (RAM_10740); dihydrolipoyl dehydrogenase: RAM_11050, RAM_35575; pyruvate dehydrogenase E2 component (dihydrolipoyllysine-residue acetyltransferase): RAM_11045.
Pyruvate <=> Acetyl-CoA. 2 Reduced ferredoxin + Acetyl-CoA + CO2 + 2 H+ <=> 2 Oxidized ferredoxin + Pyruvate + CoA (R01196, EC 1.2.7.11). Catalysed by 2-oxoglutarate/2-oxoacid ferredoxin oxidoreductase subunit alpha: RAM_02775; 2-oxoglutarate/2-oxoacid ferredoxin oxidoreductase subunit beta: RAM_02770.
Oxaloacetate <=> Phosphoenolpyruvate. GTP + Oxaloacetate <=> GDP + Phosphoenolpyruvate + CO2 (R00431, EC 4.1.1.32). Catalysed by phosphoenolpyruvate carboxykinase (GTP): RAM_47455.
Oxaloacetate <=> Phosphoenolpyruvate. ITP + Oxaloacetate <=> IDP + Phosphoenolpyruvate + CO2 (R00726, EC 4.1.1.32). Catalysed by phosphoenolpyruvate carboxykinase (GTP): RAM_47455.
Sinapyl alcohol <=> Syringyl lignin (R03919, EC 1.11.1.21). Catalysed by catalase-peroxidase: RAM_20920.
Dopamine <=> 3,4-Dihydroxyphenylacetaldehyde. Dopamine + H2O + Oxygen <=> 3,4-Dihydroxyphenylacetaldehyde + Ammonia + Hydrogen peroxide (R04300, EC 1.4.3.4). Catalysed by monoamine oxidase: RAM_17705.
(S)-4-Hydroxymandelate <=> 4-Hydroxyphenylglyoxylate. (S)-4-Hydroxymandelate + Oxygen <=> 4-Hydroxyphenylglyoxylate + Hydrogen peroxide (R06633, EC 1.1.3.46). Catalysed by 4-hydroxymandelate oxidase: RAM_04555.
L-Tyrosine <=> 3-(4-Hydroxyphenyl)pyruvate. L-Tyrosine + 2-Oxoglutarate <=> 3-(4-Hydroxyphenyl)pyruvate + L-Glutamate (R00734, EC 2.6.1.9). Catalysed by histidinol-phosphate aminotransferase: RAM_01375, RAM_11470, RAM_36180.
L-Tyrosine <=> 3,4-Dihydroxy-L-phenylalanine. L-Tyrosine + Hydrogen peroxide <=> 3,4-Dihydroxy-L-phenylalanine + H2O (R12611, EC 1.11.2.6). Catalysed by L-tyrosine peroxygenase: RAM_28170.
Coniferyl alcohol <=> Guaiacyl lignin (R02596, EC 1.11.1.21). Catalysed by catalase-peroxidase: RAM_20920.
4-Coumaryl alcohol <=> p-Hydroxyphenyl lignin (R04007, EC 1.11.1.21). Catalysed by catalase-peroxidase: RAM_20920.
Isopentenyl diphosphate + Geranyl diphosphate <=> 2-cis,6-trans-Farnesyl diphosphate. Geranyl diphosphate + Isopentenyl diphosphate <=> 2-cis,6-trans-Farnesyl diphosphate + Diphosphate (R08528, EC 2.5.1.68). Catalysed by short-chain Z-isoprenyl diphosphate synthase: RAM_41485.
Dimethylallyl diphosphate <=> tRNA containing 6-isopentenyladenosine. Dimethylallyl diphosphate + tRNA adenine <=> Diphosphate + tRNA containing 6-isopentenyladenosine (R01122, EC 2.5.1.75). Catalysed by tRNA dimethylallyltransferase: RAM_12130.
Dimethylallyl diphosphate <=> 1-Hydroxy-2-methyl-2-butenyl 4-diphosphate. Dimethylallyl diphosphate + 2 Oxidized ferredoxin + H2O <=> 1-Hydroxy-2-methyl-2-butenyl 4-diphosphate + 2 Reduced ferredoxin + 2 H+ (R08210, EC 1.17.7.4). Catalysed by 4-hydroxy-3-methylbut-2-en-1-yl diphosphate reductase: ispH.
Menaquinone <=> Menaquinol. Menaquinone + H+ + NADH <=> Menaquinol + NAD+ (R02964, EC 1.6.5.2). Catalysed by NAD(P)H dehydrogenase (quinone): RAM_32275; NAD(P)H dehydrogenase (quinone): RAM_15580, RAM_17555, RAM_33405.
6-Amino-6-deoxyfutalosine <=> Futalosine. 6-Amino-6-deoxyfutalosine + H2O <=> Futalosine + Ammonia (R10695, EC 3.5.4.40). Catalysed by aminodeoxyfutalosine deaminase: RAM_32185.
Phylloquinol <=> Phylloquinone. Phylloquinone + NADH + H+ <=> Phylloquinol + NAD+ (R03816, EC 1.6.5.2). Catalysed by NAD(P)H dehydrogenase (quinone): RAM_32275; NAD(P)H dehydrogenase (quinone): RAM_15580, RAM_17555, RAM_33405.
L-Valine <=> 3-Methyl-2-oxobutanoic acid. L-Valine + H2O + NAD+ <=> 3-Methyl-2-oxobutanoic acid + Ammonia + NADH + H+ (R01434, EC 1.4.1.23). Catalysed by valine dehydrogenase (NAD+): RAM_35720.
2-Oxoglutarate <=> Succinyl-CoA. 2 Reduced ferredoxin + Succinyl-CoA + CO2 + 2 H+ <=> 2 Oxidized ferredoxin + 2-Oxoglutarate + CoA (R01197, EC 1.2.7.11, 1.2.7.3). Catalysed by 2-oxoglutarate/2-oxoacid ferredoxin oxidoreductase subunit alpha: RAM_02775; 2-oxoglutarate/2-oxoacid ferredoxin oxidoreductase subunit beta: RAM_02770.
2-Oxoglutarate <=> Succinyl-CoA. 2-Oxoglutarate + CoA + NAD+ <=> Succinyl-CoA + CO2 + NADH + H+ (R08549, EC 1.2.1.105). Catalysed by dihydrolipoyl dehydrogenase: RAM_11050, RAM_35575; multifunctional 2-oxoglutarate metabolism enzyme: kgd (RAM_40855).
L-Glutamate <=> 2-Oxoglutarate. 2 L-Glutamate + NADP+ <=> L-Glutamine + 2-Oxoglutarate + NADPH + H+ (R00114, EC 1.4.1.13). Catalysed by glutamate synthase (NADPH) large chain: RAM_11740, RAM_36100; glutamate synthase (NADPH) small chain: RAM_11745, RAM_36105.
L-Glutamate <=> L-Glutamyl 5-phosphate. ATP + L-Glutamate <=> ADP + L-Glutamyl 5-phosphate (R00239, EC 2.7.2.11). Catalysed by glutamate 5-kinase: RAM_34385.
L-Glutamate <=> N-Acetyl-L-glutamate. Acetyl-CoA + L-Glutamate <=> CoA + N-Acetyl-L-glutamate (R00259, EC 2.3.1.1). Catalysed by amino-acid N-acetyltransferase: RAM_32235; glutamate N-acetyltransferase / amino-acid N-acetyltransferase: argJ (RAM_30985); N-acetylglutamate synthase: RAM_05210.
N-Acetyl-L-glutamate <=> N-Acetyl-L-glutamate 5-phosphate. ATP + N-Acetyl-L-glutamate <=> ADP + N-Acetyl-L-glutamate 5-phosphate (R02649, EC 2.7.2.8). Catalysed by acetylglutamate kinase: RAM_30980.
L-Glutamate + L-Aspartate 4-semialdehyde <=> 2-Oxoglutarate + L-2,4-Diaminobutanoate (R06977, EC 2.6.1.76). Catalysed by diaminobutyrate-2-oxoglutarate transaminase: RAM_44120.
Links L-2,4-Diaminobutanoate and 1,3-Diaminopropane. L-2,4-Diaminobutanoate <=> 1,3-Diaminopropane + CO2 (R07650, EC 4.1.1.86). Catalysed by L-2,4-diaminobutyrate decarboxylase: RAM_13685.
Uroporphyrinogen I <=> Coproporphyrinogen I. Uroporphyrinogen I <=> Coproporphyrinogen I + 4 CO2 (R04972, EC 4.1.1.37). Catalysed by uroporphyrinogen decarboxylase: RAM_13435.
Coproporphyrinogen III <=> Coproporphyrin III. Coproporphyrinogen III + 3 Oxygen <=> Coproporphyrin III + 3 Hydrogen peroxide (R04178, EC 1.3.3.15). Catalysed by protoporphyrinogen/coproporphyrinogen III oxidase: RAM_13440.
Protoporphyrin <=> Magnesium protoporphyrin. ATP + Protoporphyrin + Magnesium cation + H2O <=> ADP + Orthophosphate + Magnesium protoporphyrin + 2 H+ (R03877, EC 6.6.1.1). Catalysed by magnesium chelatase subunit D: RAM_36195; magnesium chelatase subunit I: RAM_25115.
Heme <=> Heme O. Heme + H2O + trans,trans-Farnesyl diphosphate <=> Heme O + Diphosphate (R07411, EC 2.5.1.141). Catalysed by heme o synthase: RAM_14280.
Heme O <=> Heme A. Heme O + H2O + 2 Acceptor <=> Heme A + 2 Reduced acceptor (R07412, EC 1.17.99.9). Catalysed by heme a synthase: RAM_14350.
Heme <=> Biliverdin. Heme + 6 Reduced ferredoxin + 3 Oxygen + 6 H+ <=> Biliverdin + Fe2+ + CO + 6 Oxidized ferredoxin + 3 H2O (R11579, EC 1.14.15.20). Catalysed by heme oxygenase (biliverdin-producing, ferredoxin): RAM_43510.
3-Phospho-D-glycerate <=> 3-Phospho-D-glyceroyl phosphate. ATP + 3-Phospho-D-glycerate <=> ADP + 3-Phospho-D-glyceroyl phosphate (R01512, EC 2.7.2.3). Catalysed by phosphoglycerate kinase: RAM_14225.
3-Phospho-D-glycerate <=> 3-Phosphonooxypyruvate. 3-Phospho-D-glycerate + NAD+ <=> 3-Phosphonooxypyruvate + NADH + H+ (R01513, EC 1.1.1.95). Catalysed by D-3-phosphoglycerate dehydrogenase / 2-oxoglutarate reductase: RAM_08605.
L-Serine <=> Pyruvate. L-Serine <=> Pyruvate + Ammonia (R00220, EC 4.3.1.17, 4.3.1.19). Catalysed by L-serine dehydratase: RAM_09225; threonine dehydratase: RAM_08300, RAM_16880, RAM_30110, RAM_41620, RAM_44045.
L-Serine <=> O-Phospho-L-serine. O-Phospho-L-serine + H2O <=> L-Serine + Orthophosphate (R00582, EC 3.1.3.3). Catalysed by phosphoserine phosphatase: RAM_39705.
O-Phospho-L-serine <=> 3-Phosphonooxypyruvate. O-Phospho-L-serine + 2-Oxoglutarate <=> 3-Phosphonooxypyruvate + L-Glutamate (R04173, EC 2.6.1.52). Catalysed by phosphoserine aminotransferase: RAM_43430.
L-Serine <=> L-Cysteine. L-Serine + Hydrogen sulfide <=> L-Cysteine + H2O (R00891, EC 4.2.1.22). Catalysed by cystathionine beta-synthase: RAM_41650.
L-Serine <=> L-Cystathionine. L-Serine + L-Homocysteine <=> L-Cystathionine + H2O (R01290, EC 4.2.1.22). Catalysed by cystathionine beta-synthase: RAM_41650.
L-Cystathionine <=> L-Homocysteine. L-Cystathionine + H2O <=> L-Homocysteine + Ammonia + Pyruvate (R01286, EC 4.4.1.13). Catalysed by cysteine-S-conjugate beta-lyase: RAM_42585.
L-Homocysteine <=> L-Methionine. 5-Methyltetrahydrofolate + L-Homocysteine <=> Tetrahydrofolate + L-Methionine (R00946, EC 2.1.1.13). Catalysed by 5-methyltetrahydrofolate--homocysteine methyltransferase: RAM_25035, metH (RAM_26370).
2-(2'-Methylthio)ethylmalic acid <=> 3-(2'-Methylthio)ethylmalic acid (R08620, EC 4.2.1.170). Catalysed by 3-isopropylmalate/(R)-2-methylmalate dehydratase large subunit: RAM_08750.
2-Oxo-5-methylthiopentanoic acid <=> Homomethionine. 2-Oxo-5-methylthiopentanoic acid + L-Amino acid <=> Homomethionine + 2-Oxo acid (R08622, EC 2.6.1.-). Catalysed by branched-chain amino acid aminotransferase: RAM_11100, RAM_24205.
D-Glycerate <=> 2-Phospho-D-glycerate. D-Glycerate + ATP <=> 2-Phospho-D-glycerate + ADP (R08572, EC 2.7.1.165). Catalysed by glycerate 2-kinase: RAM_09385, RAM_23365.
2-Phospho-D-glycerate <=> Phosphoenolpyruvate. 2-Phospho-D-glycerate <=> Phosphoenolpyruvate + H2O (R00658, EC 4.2.1.11). Catalysed by enolase 1/2/3: RAM_41830, RAM_42110.
2-Phospho-D-glycerate <=> 3-Phospho-D-glycerate (R01518, EC 5.4.2.11). Catalysed by 2,3-bisphosphoglycerate-dependent phosphoglycerate mutase: RAM_02345.
Ammonia <=> L-Glutamine. L-Glutamine + H2O <=> L-Glutamate + Ammonia (R00256, EC 3.5.1.2, 6.3.5.5). Catalysed by glutaminase: RAM_23420; carbamoyl-phosphate synthase large subunit: RAM_13990; carbamoyl-phosphate synthase small subunit: RAM_13975; phosphoribosylformylglycinamidine synthase subunit PurQ / glutaminase: RAM_46415.
L-Proline <=> (S)-1-Pyrroline-5-carboxylate. L-Proline + NAD+ <=> (S)-1-Pyrroline-5-carboxylate + NADH + H+ (R01248, EC 1.5.1.2). Catalysed by pyrroline-5-carboxylate reductase: RAM_02390.
L-Proline <=> (S)-1-Pyrroline-5-carboxylate. L-Proline + NADP+ <=> (S)-1-Pyrroline-5-carboxylate + NADPH + H+ (R01251, EC 1.5.1.2). Catalysed by pyrroline-5-carboxylate reductase: RAM_02390.
ATP + Glycerol <=> ADP + sn-Glycerol 3-phosphate (R00847, EC 2.7.1.30). Catalysed by glycerol kinase: RAM_04715, RAM_22465, glpK (RAM_22480).
Links sn-Glycerol 3-phosphate and Glycerol. sn-Glycerol 3-phosphate + H2O <=> Glycerol + Orthophosphate (R00841, EC 3.1.3.21). Catalysed by glycerol-1-phosphatase: RAM_30920.
Links D-Glyceraldehyde and D-Glycerate. D-Glyceraldehyde + NAD+ + H2O <=> D-Glycerate + NADH + H+ (R01752, EC 1.2.1.3). Catalysed by aldehyde dehydrogenase (NAD+): RAM_04495, RAM_07100, RAM_19525, RAM_36640, RAM_37030.
Links Triacylglycerol and 1,2-Diacyl-sn-glycerol. Triacylglycerol + H2O <=> 1,2-Diacyl-sn-glycerol + Fatty acid (R02250, EC 3.1.1.3). Catalysed by triacylglycerol lipase: RAM_06890.
CDP-diacylglycerol <=> Phosphatidylserine. CDP-diacylglycerol + L-Serine <=> CMP + Phosphatidylserine (R01800, EC 2.7.8.8). Catalysed by CDP-diacylglycerol---serine O-phosphatidyltransferase: RAM_43960.
Phosphatidylserine <=> Phosphatidylethanolamine. Phosphatidylserine <=> Phosphatidylethanolamine + CO2 (R02055, EC 4.1.1.65). Catalysed by phosphatidylserine decarboxylase: RAM_43955.
Phosphatidate <=> CDP-diacylglycerol. CTP + Phosphatidate <=> Diphosphate + CDP-diacylglycerol (R01799, EC 2.7.7.41). Catalysed by phosphatidate cytidylyltransferase: RAM_10030.
Phosphatidate <=> 1-Acyl-sn-glycerol 3-phosphate. Phosphatidate + CoA <=> 1-Acyl-sn-glycerol 3-phosphate + Acyl-CoA (R02241, EC 2.3.1.51). Catalysed by 1-acyl-sn-glycerol-3-phosphate acyltransferase: RAM_05335, RAM_12495, RAM_30760.
Phosphatidylcholine <=> 1,2-Diacyl-sn-glycerol. Phosphatidylcholine + H2O <=> 1,2-Diacyl-sn-glycerol + Choline phosphate (R01312, EC 3.1.4.3). Catalysed by phospholipase C: RAM_16410, RAM_39000, RAM_45985.
1,2-Diacyl-sn-glycerol <=> Phosphatidate. ATP + 1,2-Diacyl-sn-glycerol <=> ADP + Phosphatidate (R02240, EC 2.7.1.107). Catalysed by diacylglycerol kinase (ATP): RAM_24840.
Links Triacylglycerol and 1,2-Diacyl-sn-glycerol. Triacylglycerol + CoA <=> 1,2-Diacyl-sn-glycerol + Acyl-CoA (R02251, EC 2.3.1.20). Catalysed by wax synthase / diacylglycerol O-acyltransferase: RAM_11780, RAM_12740, RAM_40410, RAM_41020; diacylglycerol O-acyltransferase / trehalose O-mycolyltransferase / mycolyltransferase Ag85: RAM_22840.
Phosphatidylethanolamine <=> 1,2-Diacyl-sn-glycerol. Phosphatidylethanolamine + H2O <=> 1,2-Diacyl-sn-glycerol + Ethanolamine phosphate (R02052, EC 3.1.4.3). Catalysed by phospholipase C: RAM_16410, RAM_39000, RAM_45985.
Phosphatidylethanolamine <=> Phosphatidyl-N-methylethanolamine. S-Adenosyl-L-methionine + Phosphatidylethanolamine <=> S-Adenosyl-L-homocysteine + Phosphatidyl-N-methylethanolamine (R02056, EC 2.1.1.17). Catalysed by phosphatidylethanolamine/phosphatidyl-N-methylethanolamine N-methyltransferase: RAM_42230.
Phosphatidyl-N-methylethanolamine <=> Phosphatidyl-N-dimethylethanolamine. S-Adenosyl-L-methionine + Phosphatidyl-N-methylethanolamine <=> S-Adenosyl-L-homocysteine + Phosphatidyl-N-dimethylethanolamine (R03424, EC 2.1.1.71). Catalysed by phosphatidylethanolamine/phosphatidyl-N-methylethanolamine N-methyltransferase: RAM_42230.
Phosphatidyl-N-dimethylethanolamine <=> Phosphatidylcholine. S-Adenosyl-L-methionine + Phosphatidyl-N-dimethylethanolamine <=> S-Adenosyl-L-homocysteine + Phosphatidylcholine (R01320, EC 2.1.1.71). Catalysed by phosphatidylethanolamine/phosphatidyl-N-methylethanolamine N-methyltransferase: RAM_42230.
ADP <=> ATP. ATP + NDP <=> ADP + Nucleoside triphosphate (R00331, EC 2.7.4.6). Catalysed by nucleoside-diphosphate kinase: RAM_34440.
L-Ornithine <=> L-Glutamate 5-semialdehyde. L-Ornithine + 2-Oxoglutarate <=> L-Glutamate 5-semialdehyde + L-Glutamate (R00667, EC 2.6.1.13). Catalysed by ornithine--oxo-acid transaminase: RAM_13640.
L-Glutamate 5-semialdehyde <=> L-Glutamyl 5-phosphate. L-Glutamate 5-semialdehyde + Orthophosphate + NADP+ <=> L-Glutamyl 5-phosphate + NADPH + H+ (R03313, EC 1.2.1.41). Catalysed by glutamate-5-semialdehyde dehydrogenase: RAM_36295.
N-Acetyl-L-glutamate 5-semialdehyde <=> N-Acetyl-L-glutamate 5-phosphate. N-Acetyl-L-glutamate 5-semialdehyde + Orthophosphate + NADP+ <=> N-Acetyl-L-glutamate 5-phosphate + NADPH + H+ (R03443, EC 1.2.1.38). Catalysed by N-acetyl-gamma-glutamyl-phosphate reductase: argC (RAM_30990).
L-Ornithine <=> Putrescine. L-Ornithine <=> Putrescine + CO2 (R00670, EC 4.1.1.17). Catalysed by ornithine decarboxylase: RAM_26245, RAM_28220.
S-Adenosylmethioninamine + Putrescine <=> Spermidine. S-Adenosylmethioninamine + Putrescine <=> 5'-Methylthioadenosine + Spermidine (R01920, EC 2.5.1.16). Catalysed by spermidine synthase: RAM_26235.

The pathway described above: Biosynthesis of secondary metabolites - Amycolatopsis mediterranei S699
KEGG pathway amn01110
